Selenoamino acid metabolism in an organism or community that the file does not name
Subsystem of SRR9221974.asm1 (Gibbons-Lab/2021_microbiome_course_data), a genome-scale metabolic model of an organism or community that the file does not name. It holds 4 reactions and 2 genes.
The model file names no subsystems; reactions are grouped by the subsystem or pathway that their identifiers have in BiGG, VMH, KEGG or MetaCyc, so a group may be only a fragment of its pathway.

- ATP + H+ + Selenate -> Adenylylselenate + Diphosphate in the cytosol. Selenate adenylyltransferase (EC 2.7.7.4), no gene assigned.
- Adenylylselenate + ATP -> 3'-Phosphoadenylylselenate + ADP + H+ in the cytosol. Adenylyl-selenate kinase (EC 2.7.1.25), no gene assigned.
- O-Acetyl-L-serine + Selenide -> Acetate + Selenocysteine in the cytosol. O3-Acetyl-L-serine acetate-lyase (adding hydrogen sulfide), cytosol (EC 2.5.1.47), encoded by k79_83_131.
- Nicotinamide adenine dinucleotide phosphate - reduced + Selenocysteine -> L-Alanine + Nicotinamide adenine dinucleotide phosphate + Selenide in the cytosol. Selenocysteine lyase (nadph), encoded by k79_65_30.